Cardiolipin Biosynthesis CL(14:0/22:6(4Z,7Z,10Z,13Z,16Z,19Z)/18:0/20:3(11Z,14Z,17Z)) (SMP0221382)

Organism: Homo sapiens
Category: Metabolite Pathway / Metabolic

Description
Cardiolipin (CL) is an important component of the inner mitochondrial membrane where it constitutes about 20% of the total lipid composition. It is essential for the optimal function of numerous enzymes that are involved in mitochondrial energy metabolism (Wikipedia). Cardiolipin biosynthesis occurs mainly in the mitochondria, but there also exists an alternative synthesis route for CDP-diacylglycerol that takes place in the endoplasmic reticulum. This second route may supplement this pathway. All membrane-localized enzymes are coloured dark green in the image. First, dihydroxyacetone phosphate (or glycerone phosphate) from glycolysis is used by the cytosolic enzyme glycerol-3-phosphate dehydrogenase [NAD(+)] to synthesize sn-glycerol 3-phosphate. Second, the mitochondrial outer membrane enzyme glycerol-3-phosphate acyltransferase esterifies an acyl-group to the sn-1 position of sn-glycerol 3-phosphate to form 1-acyl-sn-glycerol 3-phosphate (lysophosphatidic acid or LPA). Third, the enzyme 1-acyl-sn-glycerol-3-phosphate acyltransferase converts LPA into phosphatidic acid (PA or 1,2-diacyl-sn-glycerol 3-phosphate) by esterifying an acyl-group to the sn-2 position of the glycerol backbone. PA is then transferred to the inner mitochondrial membrane to continue cardiolipin synthesis. Fourth, magnesium-dependent phosphatidate cytidylyltransferase catalyzes the conversion of PA into CDP-diacylglycerol. Fifth, CDP-diacylglycerol--glycerol-3-phosphate 3-phosphatidyltransferase synthesizes phosphatidylglycerophosphate (PGP). Sixth, phosphatidylglycerophosphatase and protein-tyrosine phosphatase dephosphorylates PGP to form phosphatidylglycerol (PG). Last, cardiolipin synthase catalyzes the synthesis of cardiolipin by transferring a phosphatidyl group from a second CDP-diacylglycerol to PG. It requires a divalent metal cation cofactor.

Reactions among these elements
1. Dihydroxyacetone phosphate + NADH => Glycerol 3-phosphate + NAD; enzyme: Glycerol-3-phosphate dehydrogenase [NAD(+)], cytoplasmic (GPD1)
2. CDP-DG(14:0/18:1(9Z)) + Glycerol 3-phosphate => PGP(14:0/18:1(9Z)) + Cytidine monophosphate; enzyme: CDP-diacylglycerol--glycerol-3-phosphate 3-phosphatidyltransferase, mitochondrial
3. Tetradecanoyl-CoA  + Glycerol 3-phosphate => Coenzyme A + LysoPA(14:0/0:0); enzyme: Glycerol-3-phosphate acyltransferase (GPAM), glycerol-3-phosphate acyltransferase
4. LysoPA(14:0/0:0) + Oleoyl-CoA => Coenzyme A + PA(14:0/18:1(9Z)); enzyme: 1-Acyl-sn-glycerol-3-phosphate acyltransferase epsilon

Proteins
Glycerol-3-phosphate dehydrogenase [NAD(+)], cytoplasmic (GPD1, P21695); 1-Acyl-sn-glycerol-3-phosphate acyltransferase epsilon (AGPAT5, Q9NUQ2); Phosphatidate cytidylyltransferase 2 (CDS2, O95674); CDP-diacylglycerol--glycerol-3-phosphate 3-phosphatidyltransferase, mitochondrial (PGS1, Q32NB8); Phosphatidylglycerophosphatase and protein-tyrosine phosphatase 1 (PTPMT1, Q8WUK0); Cardiolipin synthase (CRLS1, Q9UJA2); Glycerol-3-phosphate acyltransferase

Genes in the diagram
GPAM

Metabolites
CDP-DG(14:0/18:1(9Z)); Coenzyme A; Cytidine monophosphate; Cytidine triphosphate; Dihydroxyacetone phosphate; Glycerol 3-phosphate; Hydrogen Ion; LysoPA(14:0/0:0); NAD; NADH; Oleoyl-CoA; PA(14:0/18:1(9Z)); PG(16:0/16:0); PGP(14:0/18:1(9Z)); Phosphate; Pyrophosphate; Tetradecanoyl-CoA ; Water

References
PMID 16678169, PMID 21173190, PMID 22409430, PMID 18238778, PMID 16460752, PMID 24549054, PMID 7772607, PMID 14702039, PMID 17974005